One subsystem of AGORA2 Escherichia coli MP021561 2, a genome-scale metabolic model of Escherichia coli MP021561 2, version 2.01: 6 reactions and 5 genes.

1. UDP-apiose:apigenin 7-O-beta-D-glucoside 2-O-beta-D-apiofuranosyltransferase
   Apigenin 7-O-beta-D-glucoside + UDP-apiose <-> Apigenin 7-O-[beta-D-apiosyl-(1->2)-beta-D-glucoside] + proton + UDP  (cytosol)
   Genes: ECMP0215612_RS04430

2. ATP:L-arabinose 1-phosphotransferase
   L-arabinose + ATP <-> ADP + beta-L-Arabinose 1-phosphate  (cytosol)
   Genes: ECMP0215612_RS23595 or WP_000144111.1

3. a-galactosidase (melibiose), EC 3.2.1.22
   Water + Melibiose -> D-Galactose + D-glucose  (cytosol)
   Genes: ECMP0215612_RS00590

4. a-galactosidase (stachyose), EC 3.2.1.22
   Water + Stachyose <-> D-Galactose + Raffinose  (cytosol)
   Genes: ECMP0215612_RS00590

5. Raffinose galactohydrolase, EC 3.2.1.22
   Water + Raffinose -> D-Galactose + Sucrose  (cytosol)
   Genes: ECMP0215612_RS00590

6. sucrose hydrolyzing enzyme, EC 3.2.1.26
   Water + Sucrose -> D-Fructose + D-glucose  (cytosol)
   Genes: ECMP0215612_RS05970

Genes: ECMP0215612_RS04430, ECMP0215612_RS23595, WP_000144111.1, ECMP0215612_RS00590, ECMP0215612_RS05970

Subsystem: Plant polysaccharide degradation